amygdalin and prunasin degradation in an organism or community that the file does not name
Subsystem of DP (cumbof/muODE), a genome-scale metabolic model of an organism or community that the file does not name. It holds 3 reactions and 1 gene.

1. (R)-Prunasin beta-D-glucohydrolase (rxn01860_c0), EC 3.2.1.118
   H2O + (R)-Prunasin -> D-Glucose + Mandelonitrile  (cytosol)
   Genes: DS996355_1_379

2. (R)-Prunasin beta-D-glucohydrolase (rxn15342_c0), EC 3.2.1.118
   H2O + (R)-Prunasin -> Mandelonitrile + beta-D-Glucose  (cytosol)
   Genes: DS996355_1_379

3. (R)-Prunasin beta-D-glucohydrolase (rxn15343_c0), EC 3.2.1.118
   H2O + (R)-Prunasin -> Mandelonitrile + ALPHA-D-GLUCOSE  (cytosol)
   Genes: DS996355_1_379